Lactobacillus farciminis strain CNCM-I-3699-R (Tjmoutinho/Lactobacillus): Streptomycin biosynthesis
Organism: Companilactobacillus farciminis
3 reactions and 3 genes.
The model file names no subsystems; reactions are grouped by the subsystem or pathway that their identifiers have in BiGG, VMH, KEGG or MetaCyc, so a group may be only a fragment of its pathway.

- H2O + Inositol 3-phosphate -> Phosphate + L-Inositol in the cytosol. 1D-myo-Inositol 3-phosphate phosphohydrolase (EC 3.1.3.25), encoded by 1612_._28_._peg_._2230.
- ATP + Streptomycin <-> ADP + Streptomycin 6-phosphate in the cytosol. ATP:streptomycin 6-phosphotransferase (EC 2.7.1.72), encoded by 1612_._28_._peg_._1550.
- ATP + D-Glucose <-> ADP + H+ + D-glucose-6-phosphate in the cytosol. ATP:D-glucose 6-phosphotransferase (EC 2.7.1.1, 2.7.1.2), encoded by 1612_._28_._peg_._1731.